46506.2062 (emmamglass/PATHGENN), a genome-scale metabolic model of Bacteroides stercoris: subsystems with one or two reactions
The model file names no subsystems; reactions are grouped by the subsystem or pathway that their identifiers have in BiGG, VMH, KEGG or MetaCyc, so a group may be only a fragment of its pathway.
The model names genes by KEGG entries, such as toy:FO059_13940. These are probably homologs, not this organism's own genes.

- cis,cis-Muconate + H+ ⇌ (+)-Muconolactone in the cytosol. 2,5-Dihydro-5-oxofuran-2-acetate lyase (decyclizing) (EC 5.5.1.1), encoded by toy:FO059_13940.
- 4-Carboxymuconolactone + H+ → 3-oxoadipate-enol-lactone + CO2 in the cytosol. 4-Carboxymuconolactone carboxy-lyase (EC 4.1.1.44), encoded by vbc:C5Q97_18630 or amu:Amuc_1806.
Subsystem: Benzoate degradation

- 2 GSH + 15(S)-HPETE → Oxidized glutathione + 15(S)-HETE + H2O in the cytosol. Glutathione: 15-HPETE oxidoreductase (EC 1.11.1.9), encoded by kfv:AS188_04365 or apm:HIMB5_00006620.
- 5(S)-HPETE + 2 GSH → 5-HETE + H2O + Oxidized glutathione in the cytosol. Glutathione: 5-HPETE oxidoreductase (EC 1.11.1.9), encoded by kfv:AS188_04365 or apm:HIMB5_00006620.
Subsystem: Arachidonic acid metabolism

- NAD + Perillyl alcohol ⇌ Perillaldehyde + NADH + H+ in the cytosol. Perillyl-alcohol:NAD+ oxidoreductase (EC 1.1.1.144), encoded by ag:AAC25032.
Subsystem: Limonene and pinene degradation

- UDP-N-acetylglucosamine + Undecaprenylphosphate ⇌ UMP + Undecaprenyl diphospho N-acetyl-glucosamine in the cytosol. Udp-N-Acetyl-D-Glucosamine:Undecaprenyl-Phosphate N-Acetyl-D-Glucosamine Phosphotransferase (EC 2.7.8.33), encoded by buy:D8S85_03865 or gur:Gura_3046 or ffa:FFWV33_16615 or dti:Desti_2538 or parc:CI960_03185.
Subsystem: enterobacterial common antigen biosynthesis

- 3-Ketolactose + H2O ⇌ 3-Keto-beta-D-galactose + beta-D-Glucose in the cytosol. 3-Ketolactose Hydrolase (EC 3.2.1.23), encoded by lrs:PX52LOC_03356 or bun:Bun01g_19170 or bun:Bun01g_00360 or bxy:BXY_48310 or bcel:BcellWH2_02350 or bhf:C3V43_03980 or mbas:ALGA_0699 or alus:STSP2_02529 or psn:Pedsa_3402 or bfg:BF638R_0910 or fls:GLV81_10835.
Subsystem: lactose degradation II

- H2CO3 + H+ ⇌ H2O + CO2 in the cytosol. Carbonic acid hydro-lyase (EC 4.2.1.1), encoded by alg:AQULUS_11450 or bun:Bun01g_13610.
Subsystem: cyanate degradation

- ATP + CoA + Propionate → PPi + AMP + H+ + Propionyl-CoA in the cytosol. Propionate--Coa Ligase (EC 6.2.1.1, 6.2.1.17), encoded by rch:RUM_09930 or bis:DXK01_002185.
Subsystem: beta-alanine biosynthesis II

- GM2 + H2O ⇌ N-Acetyl-beta-D-galactosamine + GM3 in the cytosol. N-Acetyl-D-galactosaminyl-(N-acetylneuraminyl)-D-galactosyl-D- glucosylceramide N-acetylhexosaminohydrolase (EC 3.2.1.52), encoded by bcac:CGC64_06040 or bdo:EL88_22060 or bun:Bun01g_00670 or pfus:ADJ77_04110 or gdj:Gdia_1396 or bcel:BcellWH2_02122 or alus:STSP2_00164 or erm:EYR00_13265 or bcel:BcellWH2_03463 or bun:Bun01g_36790 or fcr:HYN56_03295.
Subsystem: Glycosphingolipid biosynthesis - ganglio series

- 3-Oxostearoyl-CoA + NADPH + H+ ⇌ 3-Hydroxystearoyl-CoA + NADP in the cytosol. rxn07573 (EC 1.1.1.-), encoded by bhl:Bache_1116 or elt:FGE20_07065 or laj:A0128_00085.
Subsystem: Biosynthesis of unsaturated fatty acids

- L-Tryptophan + H2O ⇌ indol + NH3 + Pyruvate in the cytosol. L-Tryptophan Indole-Lyase (Deaminating; Pyruvate-Forming) (EC 4.1.99.1), encoded by bun:Bun01g_21110.
- Indole-3-acetamide + H2O → Indoleacetate + NH3 in the cytosol. Indole Acetamide Hydrolase (EC 3.5.1.4), encoded by anp:FK178_01800 or lagg:B0E33_10030.
Subsystem: Tryptophan metabolism

- FMNH2 + NAD ⇌ FMN + NADH + H+ in the cytosol. FMNH2:NAD+ oxidoreductase (EC 1.5.1.-, 1.5.1.29, 1.5.1.39), encoded by mpi:Mpet_2012 or bcir:C2I06_12235 or fpa:FPR_06350 or psil:PMA3_18105 or bcel:BcellWH2_01611.
- NADPH + FMN + H+ ⇌ NADP + FMNH2 in the cytosol. FMN reductase (EC 1.5.1.-, 1.5.1.29, 1.5.1.38), encoded by mpi:Mpet_2012 or bcir:C2I06_12235 or nei:BG910_08645 or fpa:FPR_06350 or bcel:BcellWH2_01611.
Subsystem: Butirosin and neomycin biosynthesis

- beta-D-Glucosyl-2-coumarinate + H2O ⇌ 2-Coumarinate + beta-D-Glucose in the cytosol. Beta-D-Glucosyl-2-Coumarinate Glucohydrolase (EC 3.2.1.21), encoded by bun:Bun01g_36040 or bfs:BF9343_2818 or lpk:LACPI_0678 or bfb:VU15_17150 or btho:Btheta7330_04370 or bun:Bun01g_04130 or bis:DXK01_002960 or bis:DXK01_012955 or bun:Bun01g_16400 or fnk:E1750_16920 or bvu:BVU_1162.
- 5-Hydroxyferuloyl-CoA + S-Adenosyl-L-methionine ⇌ Sinapoyl-CoA + S-Adenosyl-homocysteine + H+ in the cytosol. S-Adenosyl-L-Methionine:Caffeoyl-Coa 3-O-Methyltransferase (EC 2.1.1.104), encoded by bis:DXK01_006405.
Subsystem: Phenylpropanoid biosynthesis

- Dolichyl phosphate + H+ + GDP-mannose ⇌ Dolichyl phosphate D-mannose + GDP in the cytosol. GDPmannose:dolichyl-phosphate O-beta-D-mannosyltransferase (EC 2.4.1.83), encoded by pcl:Pcal_0481 or acry:AC20117_18750 or kcr:Kcr_0200 or bbd:Belba_2128 or fte:Fluta_0176 or bun:Bun01g_21330.
Subsystem: N-Glycan biosynthesis

- Aminofructose 6-phosphate + ribose-5-phosphate ⇌ Iminoerythrose 4-phosphate + Sedoheptulose7-phosphate in the cytosol. 1-deoxy-1-imino-D-erythrose 4-phosphate synthase (EC 2.2.1.1), encoded by apv:Apar_0129 or bis:DXK01_019385.
Subsystem: Biosynthesis of ansamycins

- D-fructose-6-phosphate + Glyceraldehyde3-phosphate ⇌ D-Erythrose4-phosphate + D-Xylulose5-phosphate in the cytosol. Transketolase, Putative (EC 2.2.1.1), encoded by apv:Apar_0129 or bis:DXK01_019385.
- Glycerone-phosphate + D-Erythrose4-phosphate ⇌ Sedoheptulose 1,7-bisphosphate in the cytosol. Sedoheptulose 1,7-Bisphosphate D-Glyceraldehyde-3-Phosphate-Lyase (EC 4.1.2.-, 4.1.2.13), encoded by bun:Bun01g_20850.
Subsystem: Carbon fixation in photosynthetic organisms

- L-Galactose + NAD ⇌ L-Galactono-1,4-lactone + NADH + H+ in the cytosol. L-Galactose:Nad+ 1-Oxidoreductase (EC 1.1.1.122, 1.1.1.316), encoded by ccz:CCALI_02601.
- L-Ascorbate + Protein N-pros-phosphohistidine ⇌ L-Ascorbate 6-phosphate + Protein histidine in the cytosol. rxn07486 (EC 2.7.1.69), encoded by ppy:PPE_03460.
Subsystem: Ascorbate and aldarate metabolism

- Chloral hydrate + NADH + H+ ⇌ Trichloroethanol + H2O + NAD in the cytosol. Trichloroethanol:NAD+ oxidoreductase (EC 1.1.1.1), encoded by bfr:BF1290.
Subsystem: Metabolism of xenobiotics by cytochrome P450

- (2-Naphthyl)methanol + NAD ⇌ 2-Naphthaldehyde + NADH + H+ in the cytosol. Alcohol:Nad+ Oxidoreductase (EC 1.1.1.1), encoded by bfr:BF1290.
- 1-Naphthalenemethanol + NAD ⇌ 1-Naphthaldehyde + NADH + H+ in the cytosol. 1-Hydroxymethylnaphthalene:Nad+ Oxidoreductase (EC 1.1.1.1), encoded by bfr:BF1290.
Subsystem: Naphthalene degradation

- Molybdate + 5'-O-{[({[(5aR,8R,9aR)-2-amino-4-oxo-6-sulfanyl-7-sulfido-3,5,5a,8,9a,10-hexahydro-4H-pyrano[3,2-g]pteridin-8-yl]methoxy}phosphinato)oxy]phosphinato}adenosine + H+ ⇌ Mo-molybdopterin + H2O + AMP in the cytosol. Adenylyl-Molybdopterin:Molybdate Molybdate Transferase (Amp-Forming) (EC 2.10.1.1), encoded by aai:AARI_04680.
Subsystem: molybdenum cofactor biosynthesis

- Plicamycin → 4'-keto-mithramycin + 2 H+ in the cytosol. R09354, encoded by ag:CAK50787.
Subsystem: Biosynthesis of type II polyketide products

- O-Acetyl-L-serine + Selenide ⇌ Selenocysteine + Acetate in the cytosol. O3-Acetyl-L-serine acetate-lyase (adding hydrogen sulfide) (EC 2.5.1.47), encoded by bun:Bun01g_17830 or pfla:Pflav_073950 or bun:Bun01g_06590.
Subsystem: superpathway of seleno-compound metabolism

- NAD + CoA + Pyruvate ⇌ NADH + CO2 + Acetyl-CoA in the cytosol. Pyruvate Dehydrogenase (EC 1.2.1.-, 1.2.1.M10, 1.2.4.1), encoded by bhl:Bache_0734.
Subsystem: pyruvate fermentation to acetate and lactate I

- NAD + CoA + 2-Oxoglutarate ⇌ NADH + CO2 + Succinyl-CoA in the cytosol. 2-Oxoglutarate dehydrogenase complex (EC 1.2.1.M9, 1.2.4.2, 1.8.1.4), encoded by bhl:Bache_0734.
Subsystem: superpathway of cytosolic glycolysis (plants), pyruvate dehydrogenase and TCA cycle

- L-Alanine ⇌ D-Alanine in the cytosol. ALAR (EC 5.1.1.1), encoded by aps:CFPG_122.
- 2 D-Alanine + ATP → Ala-Ala + ADP + Phosphate + H+ in the cytosol. ALAALAr (EC 6.3.2.4), encoded by hhy:Halhy_2387 or bhf:C3V43_07970.
Subsystem: D-Alanine metabolism

- D-Ribulose5-phosphate ⇌ D-Arabinose5-phosphate in the cytosol. D-Arabinose-5-Phosphate Aldose-Ketose-Isomerase (EC 5.3.1.13), encoded by bhl:Bache_0615.
Subsystem: superpathway of (Kdo)2-lipid A biosynthesis

- DPG + H2O ⇌ Phosphate + 2-Phospho-D-glycerate in the cytosol. Mipp1 (EC 3.1.3.80), encoded by fmo:C4N19_07540.
Subsystem: Rapoport-Luebering glycolytic shunt

- CMP-KDO + kdo2-lipid iva ⇌ Kdo3-lipid IVA + CMP + H+ in the cytosol. Cmp-3-Deoxy-D-Manno-Oct-2-Ulosonate:(Kdo)2-Lipid Iva 3-Deoxy-D-Manno-Oct-2-Ulosonate Transferase [(2->8) Glycosidic Bond-Forming] (EC 2.4.99.14), encoded by bun:Bun01g_11180.
Subsystem: Kdo transfer to lipid IVA III (Chlamydia)

- Cephalosporin C + H2O ⇌ Deacetylcephalosporin C + Acetate + H+ in the cytosol. Cephalosporin-C acetylhdrolase (EC 3.1.1.41), encoded by bacw:QR42_01840 or evi:Echvi_1642.
Subsystem: Penicillin and cephalosporin biosynthesis

- N-(6-Aminohexanoyl)-6-aminohexanoate + H2O ⇌ 2 Epsilcapramine in the cytosol. N-(6-Aminohexanoyl)-6-aminohexanoate amidohydrolase (EC 3.5.1.46), encoded by ag:BAA05087.
Subsystem: nylon-6 oligomer degradation

- L-Lysine ⇌ L-beta-Lysine in the cytosol. L-Lysine 2,3-aminomutase (EC 5.4.3.2), encoded by bun:Bun01g_19770.
Subsystem: Lysine degradation

- Acrylamide + H2O → Acrylate + NH3 in the cytosol. Acrylamidase (EC 3.5.1.4), encoded by lagg:B0E33_10030.
Subsystem: Styrene degradation

- Benzamide + H2O → Benzoate + NH3 in the cytosol. Acylamide aminohydrolase (EC 3.5.1.4), encoded by lagg:B0E33_10030.
Subsystem: Aminobenzoate degradation

- dTDP-3-oxo-4,6-dideoxy-D-glucose + L-Glutamate ⇌ dTDP-3-amino-3,4,6-trideoxy-D-glucose + 2-Oxoglutarate in the cytosol. Dtdp-3-Amino-3,4,6-Trideoxy-D-Glucose:2-Oxoglutarate Aminotransferase (EC 2.6.1.-), encoded by plat:C6W10_35925.
Subsystem: Polyketide sugar unit biosynthesis

- 2 Fe2+ [extracellular] → 2 Fe2+ [cytosol]. RXN-9458.ce, no gene assigned.
Subsystem: iron reduction and absorption

- L-Alanine [extracellular] → L-Alanine [cytosol]. L-alanine transport via diffusion (extracellular to periplasm), no gene assigned.
Subsystem: C4 photosynthetic carbon assimilation cycle, NAD-ME type